L-histidine biosynthesis in Flavonifractor plautii
Subsystem of YL31 (AGStecher/OMM12-Resource), a genome-scale metabolic model of Flavonifractor plautii. It holds 11 reactions and 7 genes.

1. 1-(5-phospho-D-ribosyl)-ATP:diphosphate phospho-alpha-D-ribosyl-transferase (rxn00789_c0), EC 2.4.2.17
   ATP + PRPP → PPi + H+ + Phosphoribosyl-ATP  (cytosol)
   Genes: QQR05637_1

2. Phosphoribosyl-ATP pyrophosphohydrolase (rxn02834_c0), EC 3.6.1.31
   H2O + Phosphoribosyl-ATP → PPi + 2 H+ + Phosphoribosyl-AMP  (cytosol)

3. 1-(5-phospho-D-ribosyl)-AMP 1,6-hydrolase (rxn02835_c0), EC 3.5.4.19
   H2O + Phosphoribosyl-AMP ⇌ phosphoribosylformiminoaicar-phosphate  (cytosol)

4. N-(5'-Phospho-D-ribosylformimino)-5-amino-1- (5''-phospho-D-ribosyl)-4-imidazolecarboxamide ketol-isomerase (rxn03175_c0), EC 5.3.1.16
   H+ + phosphoribosylformiminoaicar-phosphate ⇌ phosphoribulosylformimino-AICAR-phosphate  (cytosol)
   Genes: QQR05640_1

5. Imidazole-glycerol-3-phosphate synthase (rxn03135_c0), EC 4.3.2.10
   2 H+ + L-Glutamate + D-erythro-imidazol-glycerol-phosphate + AICAR ⇌ L-Glutamine + phosphoribulosylformimino-AICAR-phosphate  (cytosol)
   Genes: QQR05641_1

6. L-Histidinol-phosphate phosphohydrolase (rxn02160_c0), EC 3.1.3.15
   H2O + L-histidinol-phosphate → Phosphate + L-Histidinol  (cytosol)
   Genes: QQR06914_1

7. L-Histidinol:NAD+ oxidoreductase (rxn00859_c0), EC 1.1.1.23
   H2O + 2 NAD + L-Histidinol → 3 H+ + 2 NADH + L-Histidine  (cytosol)
   Genes: QQR05638_1

8. L-Histidinol:NAD+ oxidoreductase (rxn02159_c0), EC 1.1.1.23
   NAD + L-Histidinol ⇌ H+ + NADH + L-Histidinal  (cytosol)
   Genes: QQR05638_1

9. L-Histidinal:NAD+ oxidoreductase (rxn00863_c0), EC 1.1.1.23
   H2O + NAD + L-Histidinal → 2 H+ + NADH + L-Histidine  (cytosol)
   Genes: QQR05638_1

10. 5-Amino-2-oxopentanoate:2-oxoglutarate aminotransferase (rxn02320_c0), EC 2.6.1.9
   2-Oxoglutarate + L-histidinol-phosphate ⇌ L-Glutamate + imidazole acetol-phosphate  (cytosol)
   Genes: QQR05634_1

11. D-erythro-1-(Imidazol-4-yl)glycerol 3-phosphate hydro-lyase (rxn02473_c0), EC 4.2.1.19
   D-erythro-imidazol-glycerol-phosphate → H2O + imidazole acetol-phosphate  (cytosol)
   Genes: QQR05635_1

Genes: QQR05637_1, QQR05638_1, QQR06914_1, QQR05634_1, QQR05635_1, QQR05641_1, QQR05640_1